Biosynthesis of ansamycins in Mycobacterium marinum
Subsystem of 1781.90 (emmamglass/ProbioticsAndWomensHealth), a genome-scale metabolic model of Mycobacterium marinum. It holds 3 reactions and 7 genes.
The model file names no subsystems; reactions are grouped by the subsystem or pathway that their identifiers have in BiGG, VMH, KEGG or MetaCyc, so a group may be only a fragment of its pathway.
Identifiers like ami:Amir_3191 are KEGG genes, often of other species, which seem to stand in for this genome's matching genes.

reaction | equation | compartment | EC | gene rule | PMID
R09854 | Isobutyryl-CoA + N-desmethyl-4,5-desepoxy-maytansinol <-> N-demethyl--4,5-desepoxy-ansamitocin P-3 + CoA | cytosol | - | ami:Amir_3191 or apre:CNX65_16235 | -
1-deoxy-1-imino-D-erythrose 4-phosphate synthase | ribose-5-phosphate + Aminofructose 6-phosphate <-> Iminoerythrose 4-phosphate + Sedoheptulose7-phosphate | cytosol | 2.2.1.1 | apv:Apar_0129 or mmi:MMAR_2254 or rfa:A3L23_04943 | -
S-adenosyl-L-methionine:N-demethylansamitocin-P-3 N-methyltransferase | N-demethyl-AP-3 + S-Adenosyl-L-methionine <-> C15003P3 + S-Adenosyl-homocysteine + H+ | cytosol | 2.1.1.- | apre:CNX65_16190 or ami:Amir_3182 | -

Genes: ami:Amir_3191, apre:CNX65_16235, apv:Apar_0129, mmi:MMAR_2254, rfa:A3L23_04943, apre:CNX65_16190, ami:Amir_3182